Transport in Hutsoniella sourekii ATCC 700629
Subsystem of 1408438.3 (emmamglass/ProbioticsAndWomensHealth), a genome-scale metabolic model of Hutsoniella sourekii ATCC 700629. It holds 42 reactions.
The model file names no subsystems; reactions are grouped by the subsystem or pathway that their identifiers have in BiGG, VMH, KEGG or MetaCyc, so a group may be only a fragment of its pathway.

1. Sulfite Reductase (methylmenaquinone)
   Sulfite [extracellular] + 3 methymenaquinol 7 [extracellular] <=> 3 methylmenaquinone 7 [cytosol] + 3 H2O [cytosol] + H2S [cytosol]

2. Tetrathionate Reductase
   Tetrathionate [extracellular] + methymenaquinol 7 [extracellular] <=> 2 H2S2O3 [cytosol] + methylmenaquinone 7 [cytosol]

3. guanosine transport via diffusion (extracellular to periplasm)
   Guanosine [extracellular] <=> Guanosine [cytosol]

4. Riboflavin permease
   Riboflavin [extracellular] <=> Riboflavin [cytosol]

5. Folate Transport (Plasma Membrane)
   Folate [extracellular] <=> Folate [cytosol]

6. Cotransport of L-leucine and H+
   2 H+ [extracellular] + 2 L-Leucine [extracellular] <=> 2 H+ [cytosol] + 2 L-Leucine [cytosol]

7. manganese transport in via permease (no H+)
   Mn2+ [extracellular] <=> Mn2+ [cytosol]

8. ATP phosphohydrolase (polar-amino-acid-importing), EC 3.6.3.21
   H2O [extracellular] + L-Tyrosine [extracellular] + ATP [cytosol] => ADP [cytosol] + Phosphate [cytosol] + H+ [cytosol] + L-Tyrosine [cytosol]

9. Light_rxn_2
   3 ADP [cytosol] + 3 Phosphate [extracellular] + 14 H+ [extracellular] <=> 3 H2O [cytosol] + 3 ATP [cytosol] + 11 H+ [cytosol]

10. -
   L-Glutamate [extracellular] + L-Proline [extracellular] <=> L-Glutamate [cytosol] + L-Proline [cytosol]

11. aspartate-glutamate peroxisomal shuttle
   L-Glutamate [extracellular] + L-Aspartate [extracellular] <=> L-Glutamate [cytosol] + L-Aspartate [cytosol]

12. Thiamine transport via diffusion (extracellular to periplasm)
   Thiamin [extracellular] <=> Thiamin [cytosol]

13. L-asparagine transport via ABC system (periplasm), EC 3.6.3.21
   H2O [extracellular] + ATP [cytosol] + L-Asparagine [extracellular] => ADP [cytosol] + Phosphate [cytosol] + H+ [cytosol] + L-Asparagine [cytosol]

14. Chloride/Proton Antiport
   2 Cl- [extracellular] + H+ [extracellular] <=> H+ [cytosol] + 2 Cl- [cytosol]

15. Trans-Rxnavi-26458.Ce.Brachyexp.Deoxycytidine_Deoxycytidine
   Deoxycytidine [extracellular] <=> Deoxycytidine [cytosol]

16. Phosphate-Transporting Atpase, EC 3.6.3.27, 3.A.1.7.-, 7.3.2.1
   H2O [extracellular] + Phosphate [extracellular] + ATP [cytosol] => ADP [cytosol] + 2 Phosphate [cytosol] + H+ [cytosol]

17. calcium efflux  via ABC system, EC 3.6.3.-, 3.6.3.8, 7.2.2.h
   H2O [extracellular] + ATP [cytosol] + Ca2+ [extracellular] <=> Ca2+ [cytosol] + ADP [cytosol] + Phosphate [cytosol] + H+ [cytosol]

18. magnesium transport in/out via permease (no H+), EC 1.A.35.-.-
   Mg [extracellular] <=> Mg [cytosol]

19. TRANS-RXN0-205.cp
   Pyridoxol [extracellular] <=> Pyridoxol [cytosol]

20. Oxaloacetate Decarboxylase (na pump)
   Oxaloacetate [extracellular] + H+ [extracellular] + 2 Na+ [extracellular] <=> CO2 [cytosol] + Pyruvate [cytosol] + 2 Na+ [cytosol]

21. D-fructose transport via PEP:Pyr PTS
   D-Fructose [extracellular] + Phosphoenolpyruvate [cytosol] => Pyruvate [cytosol] + D-fructose-1-phosphate [cytosol]

22. Cotransport of L-methionine and H+
   2 L-Methionine [extracellular] + 2 H+ [extracellular] <=> 2 L-Methionine [cytosol] + 2 H+ [cytosol]

23. Cotransport of L-cysteine and H+
   2 H+ [extracellular] + 2 L-Cysteine [extracellular] <=> 2 H+ [cytosol] + 2 L-Cysteine [cytosol]

24. Biotin ABC transporter
   BIOT [extracellular] + H2O [extracellular] + ATP [cytosol] => ADP [cytosol] + Phosphate [cytosol] + H+ [cytosol] + BIOT [cytosol]

25. deoxyadenosine transport via diffusion (extracellular to periplasm)
   Deoxyadenosine [extracellular] <=> Deoxyadenosine [cytosol]

26. cobalt (Co+2) transport via diffusion (extracellular to periplasm)
   Co2+ [extracellular] <=> Co2+ [cytosol]

27. Light_rxn_1
   2 NADPH [cytosol] + O2 [cytosol] + 14 H+ [cytosol] => 2 H2O [extracellular] + 2 NADP [cytosol] + 12 H+ [extracellular]

28. sulfate transport exchange via proton symport
   H+ [extracellular] + Sulfite [extracellular] <=> H+ [cytosol] + Sulfite [cytosol]

29. D-fructose transport via diffusion (extracellular to periplasm)
   D-Fructose [extracellular] <=> D-Fructose [cytosol]

30. Nonpolar-Amino-Acid-Transporting Atpase, EC 3.6.3.22
   L-Tryptophan [extracellular] + H2O [extracellular] + ATP [cytosol] => ADP [cytosol] + Phosphate [cytosol] + L-Tryptophan [cytosol] + H+ [cytosol]

31. 3-Oxalomalate transport via proton symport
   3-Oxalomalate [extracellular] + 3 H+ [extracellular] <=> 3 H+ [cytosol] + 3-Oxalomalate [cytosol]

32. TRANS-RXN-227.cm
   Citrulline [extracellular] <=> Citrulline [cytosol]

33. Cotransport of L-phenylalanine and H+
   2 L-Phenylalanine [extracellular] + 2 H+ [extracellular] <=> 2 L-Phenylalanine [cytosol] + 2 H+ [cytosol]

34. Nonpolar-Amino-Acid-Transporting Atpase, EC 3.6.3.22
   L-Valine [extracellular] + H2O [extracellular] + ATP [cytosol] => ADP [cytosol] + Phosphate [cytosol] + H+ [cytosol] + L-Valine [cytosol]

35. Cotransport of L-histidine and H+
   2 H+ [extracellular] + 2 L-Histidine [extracellular] <=> 2 H+ [cytosol] + 2 L-Histidine [cytosol]

36. sodium independent glutamine/arginine exchange
   L-Arginine [extracellular] + L-Glutamine [extracellular] <=> L-Arginine [cytosol] + L-Glutamine [cytosol]

37. Cotransport of L-glycine and H+
   2 Glycine [extracellular] + 2 H+ [extracellular] <=> 2 Glycine [cytosol] + 2 H+ [cytosol]

38. L-Isoleucine Transport In Via Sodium Symport
   L-Isoleucine [extracellular] + Na+ [extracellular] <=> L-Isoleucine [cytosol] + Na+ [cytosol]

39. Cotransport of L-serine and H+
   2 L-Serine [extracellular] + 2 H+ [extracellular] <=> 2 L-Serine [cytosol] + 2 H+ [cytosol]

40. L-Lysine Transport Out Via Proton Antiport Reversible
   L-Lysine [extracellular] + H+ [extracellular] <=> L-Lysine [cytosol] + H+ [cytosol]

41. Cotransport of L-alanine and H+
   2 L-Alanine [extracellular] + 2 H+ [extracellular] <=> 2 L-Alanine [cytosol] + 2 H+ [cytosol]

42. Trans-Rxnbwi-115637.Ce.Maizeexp.Thr_Thr
   H+ [extracellular] + L-Threonine [extracellular] <=> H+ [cytosol] + L-Threonine [cytosol]